One subsystem of AGORA2 Enterococcus faecalis TR197, a genome-scale metabolic model of Enterococcus faecalis TR197, version 2.01: 7 reactions and 5 genes.

1. aconitase (half-reaction A, Citrate hydro-lyase), EC 4.2.1.3
   Citrate <-> cis-Aconitate + H2O  (cytosol)

2. aconitase (half-reaction B, Isocitrate hydro-lyase), EC 4.2.1.3
   cis-Aconitate + H2O <-> Isocitrate  (cytosol)

3. isocitrate dehydrogenase (NADP), EC 1.1.1.42
   Isocitrate + NADP+ <-> 2-Oxoglutarate + CO2 + NADPH  (cytosol)

4. Citrate Lyase, EC 4.1.3.6
   Citrate -> Acetate + Oxaloacetate  (cytosol)
   Genes: WOK_RS04335 or WOK_RS04330 or WOK_RS04340

5. Malate Dehydrogenase, EC 1.1.1.299, 1.1.1.37
   L-malate + NAD+ <-> H+ + NADH + Oxaloacetate  (cytosol)
   Genes: 1169307.3.271_38.peg

6. fumarate reductase, EC 1.3.99.1
   Fumarate + Ubiquinol-8 -> Ubiquinone-8 + Succinate  (cytosol)

7. succinate dehydrogenase, EC 1.3.5.2
   FAD + Succinate <-> FADH2 + Fumarate  (cytosol)
   Genes: WOK_RS16470

Subsystem: Citric acid cycle